Pathway: Lysine biosynthesis - Klebsiella variicola DX120E
KEGG pathway kvd00300
Organism: Klebsiella variicola DX120E (Prokaryotes > Bacteria > Enterobacteria > Klebsiella)
The steps and any description are KEGG's general ones. This genome's genes are matched to them by orthology.
Class: Metabolism > Amino acid metabolism

## Lysine biosynthesis, succinyl-DAP pathway, aspartate => lysine (module M00016, complete in this genome)
Step 1: L-Aspartate => 4-Phospho-L-aspartate. ATP + L-Aspartate <=> ADP + 4-Phospho-L-aspartate (R00480, EC 2.7.2.4). Catalysed by aspartate kinase: KR75_09600; bifunctional aspartokinase / homoserine dehydrogenase 1: KR75_11815; bifunctional aspartokinase / homoserine dehydrogenase 2: KR75_08710.
Step 2: 4-Phospho-L-aspartate => L-Aspartate 4-semialdehyde. L-Aspartate 4-semialdehyde + Orthophosphate + NADP+ <=> 4-Phospho-L-aspartate + NADPH + H+ (R02291, EC 1.2.1.11). Catalysed by aspartate-semialdehyde dehydrogenase: KR75_06555, KR75_21585.
Step 3: L-Aspartate 4-semialdehyde => (2S,4S)-4-Hydroxy-2,3,4,5-tetrahydrodipicolinate. L-Aspartate 4-semialdehyde + Pyruvate <=> (2S,4S)-4-Hydroxy-2,3,4,5-tetrahydrodipicolinate + H2O (R10147, EC 4.3.3.7). Catalysed by 4-hydroxy-tetrahydrodipicolinate synthase: KR75_10595, KR75_23225, KR75_01620, KR75_25380, KR75_18340, KR75_20640.
Step 4: (2S,4S)-4-Hydroxy-2,3,4,5-tetrahydrodipicolinate => 2,3,4,5-Tetrahydrodipicolinate. 2,3,4,5-Tetrahydrodipicolinate + NAD+ + H2O <=> (2S,4S)-4-Hydroxy-2,3,4,5-tetrahydrodipicolinate + NADH + H+ (R04198, EC 1.17.1.8). Catalysed by 4-hydroxy-tetrahydrodipicolinate reductase: KR75_11945. Alternatively: 2,3,4,5-Tetrahydrodipicolinate + NADP+ + H2O <=> (2S,4S)-4-Hydroxy-2,3,4,5-tetrahydrodipicolinate + NADPH + H+ (R04199, EC 1.17.1.8). Catalysed by 4-hydroxy-tetrahydrodipicolinate reductase: KR75_11945.
Step 5: 2,3,4,5-Tetrahydrodipicolinate => N-Succinyl-2-L-amino-6-oxoheptanedioate. Succinyl-CoA + 2,3,4,5-Tetrahydrodipicolinate + H2O <=> CoA + N-Succinyl-2-L-amino-6-oxoheptanedioate (R04365, EC 2.3.1.117). Catalysed by 2,3,4,5-tetrahydropyridine-2,6-dicarboxylate N-succinyltransferase: KR75_12690.
Step 6: N-Succinyl-2-L-amino-6-oxoheptanedioate <=> N-Succinyl-LL-2,6-diaminoheptanedioate. N-Succinyl-LL-2,6-diaminoheptanedioate + 2-Oxoglutarate <=> N-Succinyl-2-L-amino-6-oxoheptanedioate + L-Glutamate (R04475, EC 2.6.1.17). Catalysed by acetylornithine/N-succinyldiaminopimelate aminotransferase: KR75_06275.
Step 7: N-Succinyl-LL-2,6-diaminoheptanedioate => LL-2,6-Diaminoheptanedioate. N-Succinyl-LL-2,6-diaminoheptanedioate + H2O <=> Succinate + LL-2,6-Diaminoheptanedioate (R02734, EC 3.5.1.18). Catalysed by succinyl-diaminopimelate desuccinylase: KR75_01585, KR75_21335.
Step 8: LL-2,6-Diaminoheptanedioate <=> meso-2,6-Diaminoheptanedioate (R02735, EC 5.1.1.7). Catalysed by diaminopimelate epimerase: KR75_09075, KR75_22325.
Step 9: meso-2,6-Diaminoheptanedioate => L-Lysine. meso-2,6-Diaminoheptanedioate <=> L-Lysine + CO2 (R00451, EC 4.1.1.20). Catalysed by diaminopimelate decarboxylase: KR75_03845.

## Further reactions
- 2-Oxoadipate <=> L-2-Aminoadipate. L-2-Aminoadipate + 2-Oxoglutarate <=> 2-Oxoadipate + L-Glutamate (R01939, EC 2.6.1.39). Catalysed by 2-aminoadipate transaminase: KR75_04630.
- meso-2,6-Diaminoheptanedioate => UDP-N-acetylmuramoyl-L-alanyl-gamma-D-glutamyl-meso-2,6-diaminopimelate. ATP + UDP-N-acetylmuramoyl-L-alanyl-D-glutamate + meso-2,6-Diaminoheptanedioate <=> ADP + Orthophosphate + UDP-N-acetylmuramoyl-L-alanyl-gamma-D-glutamyl-meso-2,6-diaminopimelate (R02788, EC 6.3.2.13). Catalysed by UDP-N-acetylmuramoyl-L-alanyl-D-glutamate--2,6-diaminopimelate ligase: KR75_12230.
- UDP-N-acetylmuramoyl-L-alanyl-gamma-D-glutamyl-meso-2,6-diaminopimelate => UDP-N-acetylmuramoyl-L-alanyl-D-glutamyl-6-carboxy-L-lysyl-D-alanyl-D-alanine. ATP + UDP-N-acetylmuramoyl-L-alanyl-gamma-D-glutamyl-meso-2,6-diaminopimelate + D-Alanyl-D-alanine <=> ADP + Orthophosphate + UDP-N-acetylmuramoyl-L-alanyl-D-glutamyl-6-carboxy-L-lysyl-D-alanyl-D-alanine (R04617, EC 6.3.2.10). Catalysed by UDP-N-acetylmuramoyl-tripeptide--D-alanyl-D-alanine ligase: KR75_12235.
- L-Homoserine <=> L-Aspartate 4-semialdehyde. L-Homoserine + NAD+ <=> L-Aspartate 4-semialdehyde + NADH + H+ (R01773, EC 1.1.1.3). Catalysed by bifunctional aspartokinase / homoserine dehydrogenase 1: KR75_11815; bifunctional aspartokinase / homoserine dehydrogenase 2: KR75_08710.
- L-Homoserine <=> L-Aspartate 4-semialdehyde. L-Homoserine + NADP+ <=> L-Aspartate 4-semialdehyde + NADPH + H+ (R01775, EC 1.1.1.3). Catalysed by bifunctional aspartokinase / homoserine dehydrogenase 1: KR75_11815; bifunctional aspartokinase / homoserine dehydrogenase 2: KR75_08710.

## Modules complete in this genome
- Lysine biosynthesis, succinyl-DAP pathway, aspartate => lysine (M00016)
